A KEGG organism pathway
Organism: Escherichia coli O45:K1:H7 S88 (ExPEC) (Prokaryotes > Bacteria > Enterobacteria > Escherichia)
Projected from a reference pathway through KEGG orthologs, so not all of it need apply to this organism.

## Reactions
UDP-N-acetyl-alpha-D-glucosamine => UDP-N-acetyl-3-(1-carboxyvinyl)-D-glucosamine. Phosphoenolpyruvate + UDP-N-acetyl-alpha-D-glucosamine <=> UDP-N-acetyl-3-(1-carboxyvinyl)-D-glucosamine + Orthophosphate (R00660, EC 2.5.1.7). Catalysed by UDP-N-acetylglucosamine 1-carboxyvinyltransferase: murA (ECS88_3571).
UDP-N-acetyl-3-(1-carboxyvinyl)-D-glucosamine => UDP-N-acetylmuramate. UDP-N-acetylmuramate + NAD+ <=> UDP-N-acetyl-3-(1-carboxyvinyl)-D-glucosamine + NADH + H+ (R03191, EC 1.3.1.98). Catalysed by UDP-N-acetylmuramate dehydrogenase: murB (ECS88_4436).
UDP-N-acetylmuramate => UDP-N-acetylmuramoyl-L-alanine. ATP + UDP-N-acetylmuramate + L-Alanine <=> ADP + Orthophosphate + UDP-N-acetylmuramoyl-L-alanine (R03193, EC 6.3.2.8). Catalysed by UDP-N-acetylmuramate--alanine ligase: murC (ECS88_0094).
UDP-N-acetylmuramoyl-L-alanine => UDP-N-acetylmuramoyl-L-alanyl-D-glutamate. ATP + UDP-N-acetylmuramoyl-L-alanine + D-Glutamate <=> ADP + Orthophosphate + UDP-N-acetylmuramoyl-L-alanyl-D-glutamate (R02783, EC 6.3.2.9). Catalysed by UDP-N-acetylmuramoylalanine--D-glutamate ligase: murD (ECS88_0091).
UDP-N-acetylmuramoyl-L-alanyl-gamma-D-glutamyl-L-lysine + D-Alanyl-D-alanine => UDPMurNAc(oyl-L-Ala-D-gamma-Glu-L-Lys-D-Ala-D-Ala). ATP + UDP-N-acetylmuramoyl-L-alanyl-gamma-D-glutamyl-L-lysine + D-Alanyl-D-alanine <=> ADP + Orthophosphate + UDPMurNAc(oyl-L-Ala-D-gamma-Glu-L-Lys-D-Ala-D-Ala) (R04573, EC 6.3.2.10). Catalysed by UDP-N-acetylmuramoyl-tripeptide--D-alanyl-D-alanine ligase: murF (ECS88_0089).
UDPMurNAc(oyl-L-Ala-D-gamma-Glu-L-Lys-D-Ala-D-Ala) + di-trans,poly-cis-Undecaprenyl phosphate => MurAc(oyl-L-Ala-D-gamma-Glu-L-Lys-D-Ala-D-Ala)-diphospho-undecaprenol. UDPMurNAc(oyl-L-Ala-D-gamma-Glu-L-Lys-D-Ala-D-Ala) + di-trans,poly-cis-Undecaprenyl phosphate <=> UMP + MurAc(oyl-L-Ala-D-gamma-Glu-L-Lys-D-Ala-D-Ala)-diphospho-undecaprenol (R05629, EC 2.7.8.13). Catalysed by phospho-N-acetylmuramoyl-pentapeptide-transferase: mraY (ECS88_0090).
MurAc(oyl-L-Ala-D-gamma-Glu-L-Lys-D-Ala-D-Ala)-diphospho-undecaprenol => Undecaprenyl-diphospho-N-acetylmuramoyl-(N-acetylglucosamine)-L-alanyl-gamma-D-glutamyl-L-lysyl-D-alanyl-D-alanine. MurAc(oyl-L-Ala-D-gamma-Glu-L-Lys-D-Ala-D-Ala)-diphospho-undecaprenol + UDP-N-acetyl-alpha-D-glucosamine <=> Undecaprenyl-diphospho-N-acetylmuramoyl-(N-acetylglucosamine)-L-alanyl-gamma-D-glutamyl-L-lysyl-D-alanyl-D-alanine + UDP (R05662, EC 2.4.1.227). Catalysed by UDP-N-acetylglucosamine--N-acetylmuramyl-(pentapeptide) pyrophosphoryl-undecaprenol N-acetylglucosamine transferase: murG (ECS88_0093).
UDP-N-acetylmuramoyl-L-alanyl-D-glutamate => UDP-N-acetylmuramoyl-L-alanyl-gamma-D-glutamyl-meso-2,6-diaminopimelate. ATP + UDP-N-acetylmuramoyl-L-alanyl-D-glutamate + meso-2,6-Diaminoheptanedioate <=> ADP + Orthophosphate + UDP-N-acetylmuramoyl-L-alanyl-gamma-D-glutamyl-meso-2,6-diaminopimelate (R02788, EC 6.3.2.13). Catalysed by UDP-N-acetylmuramoyl-L-alanyl-D-glutamate--2,6-diaminopimelate ligase: murE (ECS88_0088).
UDP-N-acetylmuramoyl-L-alanyl-gamma-D-glutamyl-meso-2,6-diaminopimelate + D-Alanyl-D-alanine => UDP-N-acetylmuramoyl-L-alanyl-D-glutamyl-6-carboxy-L-lysyl-D-alanyl-D-alanine. ATP + UDP-N-acetylmuramoyl-L-alanyl-gamma-D-glutamyl-meso-2,6-diaminopimelate + D-Alanyl-D-alanine <=> ADP + Orthophosphate + UDP-N-acetylmuramoyl-L-alanyl-D-glutamyl-6-carboxy-L-lysyl-D-alanyl-D-alanine (R04617, EC 6.3.2.10). Catalysed by UDP-N-acetylmuramoyl-tripeptide--D-alanyl-D-alanine ligase: murF.
UDP-N-acetylmuramoyl-L-alanyl-D-glutamyl-6-carboxy-L-lysyl-D-alanyl-D-alanine + di-trans,poly-cis-Undecaprenyl phosphate => Undecaprenyl-diphospho-N-acetylmuramoyl-L-alanyl-D-glutamyl-meso-2,6-diaminopimeloyl-D-alanyl-D-alanine. UDP-N-acetylmuramoyl-L-alanyl-D-glutamyl-6-carboxy-L-lysyl-D-alanyl-D-alanine + di-trans,poly-cis-Undecaprenyl phosphate <=> UMP + Undecaprenyl-diphospho-N-acetylmuramoyl-L-alanyl-D-glutamyl-meso-2,6-diaminopimeloyl-D-alanyl-D-alanine (R05630, EC 2.7.8.13). Catalysed by phospho-N-acetylmuramoyl-pentapeptide-transferase: mraY.
Undecaprenyl-diphospho-N-acetylmuramoyl-L-alanyl-D-glutamyl-meso-2,6-diaminopimeloyl-D-alanyl-D-alanine => Undecaprenyl-diphospho-N-acetylmuramoyl-(N-acetylglucosamine)-L-alanyl-D-glutamyl-meso-2,6-diaminopimeloyl-D-alanyl-D-alanine. Undecaprenyl-diphospho-N-acetylmuramoyl-L-alanyl-D-glutamyl-meso-2,6-diaminopimeloyl-D-alanyl-D-alanine + UDP-N-acetyl-alpha-D-glucosamine <=> Undecaprenyl-diphospho-N-acetylmuramoyl-(N-acetylglucosamine)-L-alanyl-D-glutamyl-meso-2,6-diaminopimeloyl-D-alanyl-D-alanine + UDP (R05032, EC 2.4.1.227). Catalysed by UDP-N-acetylglucosamine--N-acetylmuramyl-(pentapeptide) pyrophosphoryl-undecaprenol N-acetylglucosamine transferase: murG.
UDP-N-acetyl-3-(1-carboxyvinyl)-D-glucosamine => UDP-N-acetylmuramate. UDP-N-acetylmuramate + NADP+ <=> UDP-N-acetyl-3-(1-carboxyvinyl)-D-glucosamine + NADPH + H+ (R03192, EC 1.3.1.98). Catalysed by UDP-N-acetylmuramate dehydrogenase: murB.
D-Alanine <=> D-Alanyl-D-alanine. ATP + 2 D-Alanine <=> ADP + Orthophosphate + D-Alanyl-D-alanine (R01150, EC 6.3.2.4). Catalysed by D-alanine-D-alanine ligase: ddlA (ECS88_0375), ddlB (ECS88_0095).
trans,trans-Farnesyl diphosphate => di-trans,poly-cis-Undecaprenyl diphosphate. trans,trans-Farnesyl diphosphate + 8 Isopentenyl diphosphate <=> di-trans,poly-cis-Undecaprenyl diphosphate + 8 Diphosphate (R06447, EC 2.5.1.31). Catalysed by undecaprenyl diphosphate synthase: ispU (ECS88_0184).
di-trans,poly-cis-Undecaprenyl diphosphate => di-trans,poly-cis-Undecaprenyl phosphate. di-trans,poly-cis-Undecaprenyl diphosphate + H2O <=> di-trans,poly-cis-Undecaprenyl phosphate + Orthophosphate (R05627, EC 3.6.1.27). Catalysed by undecaprenyl-diphosphatase: bacA (ECS88_3455); undecaprenyl-diphosphatase: ybjG (ECS88_0858).

## Other genes on the map
mtgA (ECS88_3592): biosynthetic peptidoglycan transglycosylase [K03814; EC 2.4.99.28]
mrcA (ECS88_3782): fused penicillin-binding protein 1a: murein transglycosylase; murein transpeptidase [K05366; EC 2.4.99.28, 3.4.16.4]
mrcB (ECS88_0159): fused glycosyl transferase; transpeptidase [K05365; EC 2.4.99.28, 3.4.16.4]
pbpC (ECS88_2695): fused transglycosylase; transpeptidase [K05367; EC 2.4.99.28]
mrdA (ECS88_0677): transpeptidase involved in peptidoglycan synthesis (penicillin-binding protein 2) [K05515; EC 3.4.16.4]
ftsI (ECS88_0087): transpeptidase involved in septal peptidoglycan synthesis (penicillin-binding protein 3) [K03587; EC 3.4.16.4]
dacD (ECS88_2109): D-alanyl-D-alanine carboxypeptidase (penicillin-binding protein 6b) [K07258; EC 3.4.16.4]
dacC (ECS88_0856): D-alanyl-D-alanine carboxypeptidase (penicillin-binding protein 6a) [K07258; EC 3.4.16.4]
dacA (ECS88_0673): D-alanyl-D-alanine carboxypeptidase (penicillin-binding protein 5) [K07258; EC 3.4.16.4]
dacB (ECS88_3564): D-alanyl-D-alanine carboxypeptidase [K07259; EC 3.4.16.4, 3.4.21.-]

## Compounds on the reference map, across all species
UDP-N-acetyl-alpha-D-glucosamine; D-Alanine; trans,trans-Farnesyl diphosphate; UDP-N-acetylmuramoyl-L-alanyl-D-glutamate; D-Alanyl-D-alanine; UDP-N-acetylmuramate; UDP-N-acetylmuramoyl-L-alanine; di-trans,poly-cis-Undecaprenyl diphosphate; UDP-N-acetyl-3-(1-carboxyvinyl)-D-glucosamine; UDPMurNAc(oyl-L-Ala-D-gamma-Glu-L-Lys-D-Ala-D-Ala); MurAc(oyl-L-Ala-D-gamma-Glu-L-Lys-D-Ala-D-Ala)-diphospho-undecaprenol; UDP-N-acetylmuramoyl-L-alanyl-gamma-D-glutamyl-meso-2,6-diaminopimelate; UDP-N-acetylmuramoyl-L-alanyl-D-glutamyl-6-carboxy-L-lysyl-D-alanyl-D-alanine; UDP-N-acetylmuramoyl-L-alanyl-gamma-D-glutamyl-L-lysine; Undecaprenyl-diphospho-N-acetylmuramoyl-(N-acetylglucosamine)-L-alanyl-gamma-D-glutamyl-L-lysyl-D-alanyl-D-alanine; Undecaprenyl-diphospho-N-acetylmuramoyl-(N-acetylglucosamine)-L-alanyl-D-isoglutaminyl-L-lysyl-D-alanyl-D-alanine; Undecaprenyl-diphospho-N-acetylmuramoyl-(N-acetylglucosamine)-L-alanyl-D-isoglutaminyl-L-lysyl-(glycyl)5-D-alanyl-D-alanine; Crosslinked peptidoglycan; Undecaprenyl-diphospho-N-acetylmuramoyl-L-alanyl-D-glutamyl-meso-2,6-diaminopimeloyl-D-alanyl-D-alanine; Undecaprenyl-diphospho-N-acetylmuramoyl-(N-acetylglucosamine)-L-alanyl-D-glutamyl-meso-2,6-diaminopimeloyl-D-alanyl-D-alanine; Undecaprenyl-diphospho-N-acetylmuramoyl-(N-acetylglucosamine)-L-alanyl-D-isoglutaminyl-L-lysyl-(glycyl)-D-alanyl-D-alanine; Undecaprenyl-diphospho-N-acetylmuramoyl-(N-acetylglucosamine)-L-alanyl-D-isoglutaminyl-L-lysyl-(glycyl)3-D-alanyl-D-alanine; Undecaprenyl-diphospho-N-acetylmuramoyl-(N-acetylglucosamine)-L-alanyl-gamma-D-glutamyl-L-lysyl-(L-alanyl-L-alanyl)-D-alanyl-D-alanine; Undecaprenyl-diphospho-N-acetylmuramoyl-(N-acetylglucosamine)-L-alanyl-gamma-D-glutamyl-L-lysyl-(L-alanyl)-D-alanyl-D-alanine; di-trans,poly-cis-Undecaprenyl phosphate; di-trans,poly-cis-Undecaprenol; UDP-N-acetyl-alpha-D-muramoyl-L-alanyl-L-glutamate

Name of this pathway: Peptidoglycan biosynthesis - Escherichia coli O45:K1:H7 S88 (ExPEC)
KEGG pathway ecz00550
Class: Metabolism > Glycan biosynthesis and metabolism

Peptidoglycan is a macromolecule made of long aminosugar strands cross-linked by short peptides. It forms the cell wall in bacteria surrounding the cytoplasmic membrane. The glycan strands are typically comprised of repeating N-acetylglucosamine (GlcNAc) and N-acetylmuramic acid (MurNAc) disaccharides. Each MurNAc is linked to a peptide of three to five amino acid residues. Disaccharide subunits are first assembled on the cytoplasmic side of the bacterial membrane on a polyisoprenoid anchor (lipid I and II). Polymerization of disaccharide subunits by transglycosylases and cross-linking of glycan strands by transpeptidases occur on the other side of the membrane. Bacterial cell wall biosynthesis inhibitors form a major class of antibiotics.

## Related pathways
D-Amino acid metabolism; Amino sugar and nucleotide sugar metabolism; Terpenoid backbone biosynthesis
